Ubiquinone and other terpenoid-quinone biosynthesis in Saccharomyces cerevisiae S288C
Subsystem of Model Exported from COBRA Toolbox (hongzhonglu/yeast_GEM_multi_omics_analysis), a genome-scale metabolic model of Saccharomyces cerevisiae S288C. It holds 4 reactions and 2 genes.

1. 3-hexaprenyl-4,5-dihydroxybenzoate hydroxylase
   3-hexaprenyl-4-hydroxybenzoic acid + 0.5 oxygen => 3-hexaprenyl-4,5-dihydroxybenzoic acid  (cytoplasm)
   Genes: YAH1 [YPL252C] or ARH1 [YDR376W]

2. 4-hydroxybenzoate formation
   4-hydroxybenzoyl-CoA + H2O => 4-hydroxybenzoate + coenzyme A + H+  (cytoplasm)

3. geranylgeranyltranstransferase
   geranylgeranyl diphosphate + isopentenyl diphosphate => diphosphate + pentaprenyl diphosphate  (cytoplasm)

4. chorismate pyruvate lyase
   chorismate => 4-hydroxybenzoate + pyruvate  (cytoplasm)